AGORA2 Streptococcus pneumoniae GA41688: genome-scale metabolic model of Streptococcus pneumoniae GA41688 (version 2.01)
AGORA2 reconstructs the metabolism of human-associated microbes: drafts from KBase/ModelSEED refined with the DEMETER pipeline (Heinken et al. 2023, PMID 36658342).

The model has 1088 reactions, 935 metabolites and 615 genes. Metabolites by compartment: cytosol 794, extracellular space 141.

Subsystems (reactions, genes):
- Exchange/demand reaction: 155, 104
- Transport, extracellular: 140, 115
- Glycerophospholipid metabolism: 123, 15
- Fatty acid synthesis: 92, 3
- Nucleotide interconversion: 53, 24
- Cell wall biosynthesis: 51, 20
- Glycolysis/gluconeogenesis: 30, 28
- Valine, leucine, and isoleucine metabolism: 22, 13
- Pyrimidine synthesis: 22, 15
- Ubiquinone and other terpenoid-quinone biosynthesis: 21, 1
- Folate metabolism: 21, 17
- Starch and sucrose metabolism: 19, 7
- Methionine and cysteine metabolism: 18, 21
- Peptide metabolism: 18, 2
- Pentose phosphate pathway: 18, 17
- Arginine and proline metabolism: 14, 10
- Pyruvate metabolism: 14, 16
- Aminosugar metabolism: 13, 18
- Glycine, serine, alanine, and threonine metabolism: 12, 10
- Vitamin B12 metabolism: 11, 1
- CoA synthesis: 11, 8
- Purine synthesis: 11, 9
- Phenylalanine metabolism: 11, 12
- NAD metabolism: 11, 9
- Galactose metabolism: 10, 13
- Alanine and aspartate metabolism: 9, 9
- Terpenoid backbone biosynthesis: 9, 1
- Thiamine metabolism: 9, 12
- Lysine metabolism: 8, 8
- Tryptophan metabolism: 8, 11
- Plant polysaccharide degradation: 8, 2
- Purine catabolism: 7, 6
- Heme synthesis: 7, 2
- Pyrimidine catabolism: 7, 7
- Fructose and mannose metabolism: 7, 8
- Pentose and glucuronate interconversions: 6, 4
- Glutamate metabolism: 6, 5
- Glutathione metabolism: 5, 3
- Drug metabolism: 5, 3
- Squalene and cholesterol synthesis: 5, 5
- Vitamin B6 metabolism: 4, 5
- Nucleotide salvage pathway: 4, 4
- Reactions with no subsystem: 4, 4
- Vitamin B2 metabolism: 4, 4
- Urea cycle: 4, 2
- Tetrahydrobiopterin metabolism: 3, 2
- Cholesterol metabolism: 3, 2
- Hyaluronan metabolism: 3, 0
- Inositol phosphate metabolism: 3, 1
- Propanoate metabolism: 3, 4
- Tyrosine metabolism: 3, 4
- Butanoate metabolism: 2, 5
- Fatty acid oxidation: 2, 3
- tRNA Charging: 2, 1
- ROS detoxification: 2, 2
- Benzoate degradation: 1, 1
- Ascorbate and aldarate metabolism: 1, 1
- Beta-alanine metabolism: 1, 0
- Biotin metabolism: 1, 3
- Citric acid cycle: 1, 0
- Lipopolysaccharide biosynthesis: 1, 1
- Miscellaneous: 1, 1
- Biosynthesis of siderophore group nonribosomal peptides: 1, 1
- Glyoxylate and dicarboxylate metabolism: 1, 1
- Oxidative phosphorylation: 1, 1
- Lipoate metabolism: 1, 2
- Others: 1, 1
- Sulfur metabolism: 1, 2
- Methane metabolism: 1, 0
- Unassigned: 1, 2